One subsystem of Path2Models BMID000000141762, a genome-scale metabolic model of Chlorobium phaeobacteroides (strain BS1): 3 reactions and 1 gene.
The model assigns no subsystems; reactions are grouped by the KEGG pathway of their KEGG reaction, so a group may be only a fragment of its pathway. Arrows are two-way because the pipeline did not curate directions.

- H2O + OPC4-trans-2-enoyl-CoA <=> OPC4-3-hydroxyacyl-CoA in the intracellular. R07897 (EC 4.2.1.17, 4.2.1.74), encoded by MetaCyc_GHME_2163_MONOMER. KEGG R07897.
- H2O + OPC8-trans-2-enoyl-CoA <=> OPC8-3-hydroxyacyl-CoA in the intracellular. R07889 (EC 4.2.1.17, 4.2.1.74), encoded by MetaCyc_GHME_2163_MONOMER. KEGG R07889.
- H2O + OPC6-trans-2-enoyl-CoA <=> OPC6-3-hydroxyacyl-CoA in the intracellular. R07893 (EC 4.2.1.17, 4.2.1.74), encoded by MetaCyc_GHME_2163_MONOMER. KEGG R07893.

Subsystem: alpha-Linolenic acid metabolism